A KEGG organism pathway
Organism: Boleophthalmus pectinirostris (great blue-spotted mudskipper) (Eukaryotes > Animals > Fishes > other Teleostei) (part 1 of 13)
Genes are placed on KEGG's reference pathway by orthology. The organism may not use every step.

Reaction sequence 1
Step 1: Acetyl-[acyl-carrier protein] + Malonyl-[acyl-carrier protein] <=> Acetoacetyl-[acp]. Acetyl-[acyl-carrier protein] + Malonyl-[acyl-carrier protein] <=> Acetoacetyl-[acp] + CO2 + Acyl-carrier protein (R04355, EC 2.3.1.179, 2.3.1.85). Catalysed by fatty acid synthase, animal type: fasn (110154166); 3-oxoacyl-[acyl-carrier-protein] synthase II: oxsm (110153770).
Step 2: Acetoacetyl-[acp] <=> (3R)-3-Hydroxybutanoyl-[acyl-carrier protein]. (3R)-3-Hydroxybutanoyl-[acyl-carrier protein] + NADP+ <=> Acetoacetyl-[acp] + NADPH + H+ (R04533, EC 2.3.1.85, 1.1.1.-). Catalysed by fatty acid synthase, animal type: fasn; carbonyl reductase 4 / 3-oxoacyl-[acyl-carrier protein] reductase beta subunit: cbr4 (110154851).
Step 3: (3R)-3-Hydroxybutanoyl-[acyl-carrier protein] <=> But-2-enoyl-[acyl-carrier protein]. (3R)-3-Hydroxybutanoyl-[acyl-carrier protein] <=> But-2-enoyl-[acyl-carrier protein] + H2O (R04428, EC 2.3.1.85). Catalysed by fatty acid synthase, animal type: fasn.
Step 4: But-2-enoyl-[acyl-carrier protein] <=> Butyryl-[acp]. Butyryl-[acp] + NADP+ <=> But-2-enoyl-[acyl-carrier protein] + NADPH + H+ (R04430, EC 2.3.1.85, 1.3.1.-). Catalysed by fatty acid synthase, animal type: fasn; mitochondrial enoyl-[acyl-carrier protein] reductase / trans-2-enoyl-CoA reductase: mecr (110174366).
Step 5: Butyryl-[acp] + Malonyl-[acyl-carrier protein] <=> 3-Oxohexanoyl-[acp]. Butyryl-[acp] + Malonyl-[acyl-carrier protein] <=> 3-Oxohexanoyl-[acp] + CO2 + Acyl-carrier protein (R04952, EC 2.3.1.179, 2.3.1.85). Catalysed by fatty acid synthase, animal type: fasn; 3-oxoacyl-[acyl-carrier-protein] synthase II: oxsm.
Step 6: 3-Oxohexanoyl-[acp] <=> (3R)-3-Hydroxyhexanoyl-[acyl-carrier protein]. (3R)-3-Hydroxyhexanoyl-[acyl-carrier protein] + NADP+ <=> 3-Oxohexanoyl-[acp] + NADPH + H+ (R04953, EC 2.3.1.85, 1.1.1.-). Catalysed by fatty acid synthase, animal type: fasn; carbonyl reductase 4 / 3-oxoacyl-[acyl-carrier protein] reductase beta subunit: cbr4.
Step 7: (3R)-3-Hydroxyhexanoyl-[acyl-carrier protein] <=> trans-Hex-2-enoyl-[acp]. (3R)-3-Hydroxyhexanoyl-[acyl-carrier protein] <=> trans-Hex-2-enoyl-[acp] + H2O (R04954, EC 2.3.1.85). Catalysed by fatty acid synthase, animal type: fasn.
Step 8: trans-Hex-2-enoyl-[acp] <=> Hexanoyl-[acp]. Hexanoyl-[acp] + NADP+ <=> trans-Hex-2-enoyl-[acp] + NADPH + H+ (R04956, EC 2.3.1.85, 1.3.1.-). Catalysed by fatty acid synthase, animal type: fasn; mitochondrial enoyl-[acyl-carrier protein] reductase / trans-2-enoyl-CoA reductase: mecr.
Step 9: Hexanoyl-[acp] + Malonyl-[acyl-carrier protein] <=> 3-Oxooctanoyl-[acp]. Hexanoyl-[acp] + Malonyl-[acyl-carrier protein] <=> 3-Oxooctanoyl-[acp] + CO2 + Acyl-carrier protein (R04957, EC 2.3.1.179, 2.3.1.85). Catalysed by fatty acid synthase, animal type: fasn; 3-oxoacyl-[acyl-carrier-protein] synthase II: oxsm.
Step 10: 3-Oxooctanoyl-[acp] <=> (3R)-3-Hydroxyoctanoyl-[acyl-carrier protein]. (3R)-3-Hydroxyoctanoyl-[acyl-carrier protein] + NADP+ <=> 3-Oxooctanoyl-[acp] + NADPH + H+ (R04536, EC 2.3.1.85, 1.1.1.-). Catalysed by fatty acid synthase, animal type: fasn; carbonyl reductase 4 / 3-oxoacyl-[acyl-carrier protein] reductase beta subunit: cbr4.
Step 11: (3R)-3-Hydroxyoctanoyl-[acyl-carrier protein] <=> trans-Oct-2-enoyl-[acp]. (3R)-3-Hydroxyoctanoyl-[acyl-carrier protein] <=> trans-Oct-2-enoyl-[acp] + H2O (R04537, EC 2.3.1.85). Catalysed by fatty acid synthase, animal type: fasn.
Step 12: trans-Oct-2-enoyl-[acp] <=> Octanoyl-[acp]. Octanoyl-[acp] + NADP+ <=> trans-Oct-2-enoyl-[acp] + NADPH + H+ (R04959, EC 2.3.1.85, 1.3.1.-). Catalysed by fatty acid synthase, animal type: fasn; mitochondrial enoyl-[acyl-carrier protein] reductase / trans-2-enoyl-CoA reductase: mecr.
Step 13: Octanoyl-[acp] + Malonyl-[acyl-carrier protein] <=> 3-Oxodecanoyl-[acp]. Octanoyl-[acp] + Malonyl-[acyl-carrier protein] <=> 3-Oxodecanoyl-[acp] + CO2 + Acyl-carrier protein (R04960, EC 2.3.1.179, 2.3.1.85). Catalysed by fatty acid synthase, animal type: fasn; 3-oxoacyl-[acyl-carrier-protein] synthase II: oxsm.
Step 14: 3-Oxodecanoyl-[acp] <=> (3R)-3-Hydroxydecanoyl-[acyl-carrier protein]. (3R)-3-Hydroxydecanoyl-[acyl-carrier protein] + NADP+ <=> 3-Oxodecanoyl-[acp] + NADPH (R04534, EC 2.3.1.85, 1.1.1.-). Catalysed by fatty acid synthase, animal type: fasn; carbonyl reductase 4 / 3-oxoacyl-[acyl-carrier protein] reductase beta subunit: cbr4.
Step 15: (3R)-3-Hydroxydecanoyl-[acyl-carrier protein] <=> trans-Dec-2-enoyl-[acp]. (3R)-3-Hydroxydecanoyl-[acyl-carrier protein] <=> trans-Dec-2-enoyl-[acp] + H2O (R04535, EC 2.3.1.85). Catalysed by fatty acid synthase, animal type: fasn.
Step 16: trans-Dec-2-enoyl-[acp] <=> Decanoyl-[acp]. Decanoyl-[acp] + NADP+ <=> trans-Dec-2-enoyl-[acp] + NADPH + H+ (R04962, EC 2.3.1.85, 1.3.1.-). Catalysed by fatty acid synthase, animal type: fasn; mitochondrial enoyl-[acyl-carrier protein] reductase / trans-2-enoyl-CoA reductase: mecr.
Step 17: Decanoyl-[acp] + Malonyl-[acyl-carrier protein] <=> 3-Oxododecanoyl-[acp]. Decanoyl-[acp] + Malonyl-[acyl-carrier protein] <=> 3-Oxododecanoyl-[acp] + CO2 + Acyl-carrier protein (R04963, EC 2.3.1.179, 2.3.1.85). Catalysed by fatty acid synthase, animal type: fasn; 3-oxoacyl-[acyl-carrier-protein] synthase II: oxsm.
Step 18: 3-Oxododecanoyl-[acp] <=> (3R)-3-Hydroxydodecanoyl-[acyl-carrier protein]. (3R)-3-Hydroxydodecanoyl-[acyl-carrier protein] + NADP+ <=> 3-Oxododecanoyl-[acp] + NADPH + H+ (R04964, EC 2.3.1.85, 1.1.1.-). Catalysed by fatty acid synthase, animal type: fasn; carbonyl reductase 4 / 3-oxoacyl-[acyl-carrier protein] reductase beta subunit: cbr4.
Step 19: (3R)-3-Hydroxydodecanoyl-[acyl-carrier protein] <=> trans-Dodec-2-enoyl-[acp]. (3R)-3-Hydroxydodecanoyl-[acyl-carrier protein] <=> trans-Dodec-2-enoyl-[acp] + H2O (R04965, EC 2.3.1.85). Catalysed by fatty acid synthase, animal type: fasn.
Step 20: trans-Dodec-2-enoyl-[acp] <=> Dodecanoyl-[acyl-carrier protein]. Dodecanoyl-[acyl-carrier protein] + NADP+ <=> trans-Dodec-2-enoyl-[acp] + NADPH + H+ (R04725, EC 2.3.1.85, 1.3.1.-). Catalysed by fatty acid synthase, animal type: fasn; mitochondrial enoyl-[acyl-carrier protein] reductase / trans-2-enoyl-CoA reductase: mecr.
Step 21: Dodecanoyl-[acyl-carrier protein] + Malonyl-[acyl-carrier protein] <=> 3-Oxotetradecanoyl-[acp]. Dodecanoyl-[acyl-carrier protein] + Malonyl-[acyl-carrier protein] <=> 3-Oxotetradecanoyl-[acp] + CO2 + Acyl-carrier protein (R04726, EC 2.3.1.179, 2.3.1.85). Catalysed by fatty acid synthase, animal type: fasn; 3-oxoacyl-[acyl-carrier-protein] synthase II: oxsm.
Step 22: 3-Oxotetradecanoyl-[acp] <=> (3R)-3-Hydroxytetradecanoyl-[acyl-carrier protein]. (3R)-3-Hydroxytetradecanoyl-[acyl-carrier protein] + NADP+ <=> 3-Oxotetradecanoyl-[acp] + NADPH + H+ (R04566, EC 2.3.1.85, 1.1.1.-). Catalysed by fatty acid synthase, animal type: fasn; carbonyl reductase 4 / 3-oxoacyl-[acyl-carrier protein] reductase beta subunit: cbr4.
Step 23: (3R)-3-Hydroxytetradecanoyl-[acyl-carrier protein] <=> trans-Tetradec-2-enoyl-[acp]. (3R)-3-Hydroxytetradecanoyl-[acyl-carrier protein] <=> trans-Tetradec-2-enoyl-[acp] + H2O (R04568, EC 2.3.1.85). Catalysed by fatty acid synthase, animal type: fasn.
Step 24: trans-Tetradec-2-enoyl-[acp] <=> Tetradecanoyl-[acp]. Tetradecanoyl-[acp] + NADP+ <=> trans-Tetradec-2-enoyl-[acp] + NADPH + H+ (R04967, EC 2.3.1.85, 1.3.1.-). Catalysed by fatty acid synthase, animal type: fasn; mitochondrial enoyl-[acyl-carrier protein] reductase / trans-2-enoyl-CoA reductase: mecr.
Step 25: Tetradecanoyl-[acp] + Malonyl-[acyl-carrier protein] <=> 3-Oxohexadecanoyl-[acp]. Tetradecanoyl-[acp] + Malonyl-[acyl-carrier protein] <=> 3-Oxohexadecanoyl-[acp] + CO2 + Acyl-carrier protein (R04968, EC 2.3.1.179, 2.3.1.85). Catalysed by fatty acid synthase, animal type: fasn; 3-oxoacyl-[acyl-carrier-protein] synthase II: oxsm.
Step 26: 3-Oxohexadecanoyl-[acp] <=> (3R)-3-Hydroxypalmitoyl-[acyl-carrier protein]. (3R)-3-Hydroxypalmitoyl-[acyl-carrier protein] + NADP+ <=> 3-Oxohexadecanoyl-[acp] + NADPH + H+ (R04543, EC 2.3.1.85, 1.1.1.-). Catalysed by fatty acid synthase, animal type: fasn; carbonyl reductase 4 / 3-oxoacyl-[acyl-carrier protein] reductase beta subunit: cbr4.
Step 27: (3R)-3-Hydroxypalmitoyl-[acyl-carrier protein] <=> trans-Hexadec-2-enoyl-[acp]. (3R)-3-Hydroxypalmitoyl-[acyl-carrier protein] <=> trans-Hexadec-2-enoyl-[acp] + H2O (R04544, EC 2.3.1.85). Catalysed by fatty acid synthase, animal type: fasn.
Step 28: trans-Hexadec-2-enoyl-[acp] <=> Hexadecanoyl-[acp]. Hexadecanoyl-[acp] + NADP+ <=> trans-Hexadec-2-enoyl-[acp] + NADPH + H+ (R04970, EC 2.3.1.85, 1.3.1.-). Catalysed by fatty acid synthase, animal type: fasn; mitochondrial enoyl-[acyl-carrier protein] reductase / trans-2-enoyl-CoA reductase: mecr.

Reaction sequence 2
Step 1: Palmitoyl-CoA <=> trans-Hexadec-2-enoyl-CoA. Palmitoyl-CoA + FAD <=> trans-Hexadec-2-enoyl-CoA + FADH2 (R01279, EC 1.3.3.6, 1.3.8.7, 1.3.8.8, 1.3.8.9). Catalysed by acyl-CoA oxidase: 110156769, acox1 (110166142), 110166186, acox3 (110170775); acyl-CoA dehydrogenase: acadm (110155710); long-chain-acyl-CoA dehydrogenase: acadl (110170900); very long chain acyl-CoA dehydrogenase: acadvl (110157677).
Step 2: trans-Hexadec-2-enoyl-CoA <=> (S)-3-Hydroxyhexadecanoyl-CoA. (S)-3-Hydroxyhexadecanoyl-CoA <=> trans-Hexadec-2-enoyl-CoA + H2O (R04738, EC 4.2.1.17). Catalysed by enoyl-CoA hydratase: echs1 (110157192); enoyl-CoA hydratase / 3-hydroxyacyl-CoA dehydrogenase / 3,2-trans-enoyl-CoA isomerase: ehhadh (110166609); enoyl-CoA hydratase / long-chain 3-hydroxyacyl-CoA dehydrogenase: hadhab (110156324), hadhaa (110175061).
Step 3: (S)-3-Hydroxyhexadecanoyl-CoA <=> 3-Oxopalmitoyl-CoA. (S)-3-Hydroxyhexadecanoyl-CoA + NAD+ <=> 3-Oxopalmitoyl-CoA + NADH + H+ (R04737, EC 1.1.1.211, 1.1.1.35). Catalysed by 3-hydroxyacyl-CoA dehydrogenase: hadh (110165377); enoyl-CoA hydratase / 3-hydroxyacyl-CoA dehydrogenase / 3,2-trans-enoyl-CoA isomerase: ehhadh; enoyl-CoA hydratase / long-chain 3-hydroxyacyl-CoA dehydrogenase: hadhab, hadhaa.
Step 4: 3-Oxopalmitoyl-CoA <=> Tetradecanoyl-CoA + Acetyl-CoA. Tetradecanoyl-CoA + Acetyl-CoA <=> CoA + 3-Oxopalmitoyl-CoA (R03991, EC 2.3.1.16). Catalysed by acetyl-CoA acyltransferase 2: acaa2 (110155754); acetyl-CoA acyltransferase: hadhb (110175575); acetyl-CoA acyltransferase 1: acaa1 (110175545).
Step 5: Tetradecanoyl-CoA <=> trans-Tetradec-2-enoyl-CoA. Tetradecanoyl-CoA + FAD <=> trans-Tetradec-2-enoyl-CoA + FADH2 (R03990, EC 1.3.3.6, 1.3.8.7, 1.3.8.8, 1.3.8.9). Catalysed by acyl-CoA oxidase: 110156769, acox1, 110166186, acox3; acyl-CoA dehydrogenase: acadm; long-chain-acyl-CoA dehydrogenase: acadl; very long chain acyl-CoA dehydrogenase: acadvl.
Step 6: trans-Tetradec-2-enoyl-CoA <=> (S)-3-Hydroxytetradecanoyl-CoA. (S)-3-Hydroxytetradecanoyl-CoA <=> trans-Tetradec-2-enoyl-CoA + H2O (R04740, EC 4.2.1.17). Catalysed by enoyl-CoA hydratase: echs1; enoyl-CoA hydratase / 3-hydroxyacyl-CoA dehydrogenase / 3,2-trans-enoyl-CoA isomerase: ehhadh; enoyl-CoA hydratase / long-chain 3-hydroxyacyl-CoA dehydrogenase: hadhab, hadhaa.
Step 7: (S)-3-Hydroxytetradecanoyl-CoA <=> 3-Oxotetradecanoyl-CoA. (S)-3-Hydroxytetradecanoyl-CoA + NAD+ <=> 3-Oxotetradecanoyl-CoA + NADH (R04739, EC 1.1.1.211, 1.1.1.35). Catalysed by 3-hydroxyacyl-CoA dehydrogenase: hadh; enoyl-CoA hydratase / 3-hydroxyacyl-CoA dehydrogenase / 3,2-trans-enoyl-CoA isomerase: ehhadh; enoyl-CoA hydratase / long-chain 3-hydroxyacyl-CoA dehydrogenase: hadhab, hadhaa.
Step 8: 3-Oxotetradecanoyl-CoA <=> Lauroyl-CoA + Acetyl-CoA. Lauroyl-CoA + Acetyl-CoA <=> CoA + 3-Oxotetradecanoyl-CoA (R03858, EC 2.3.1.16). Catalysed by acetyl-CoA acyltransferase 2: acaa2; acetyl-CoA acyltransferase: hadhb; acetyl-CoA acyltransferase 1: acaa1.
Step 9: Lauroyl-CoA <=> 2-trans-Dodecenoyl-CoA. Lauroyl-CoA + FAD <=> 2-trans-Dodecenoyl-CoA + FADH2 (R03857, EC 1.3.3.6, 1.3.8.7, 1.3.8.8). Catalysed by acyl-CoA oxidase: 110156769, acox1, 110166186, acox3; acyl-CoA dehydrogenase: acadm; long-chain-acyl-CoA dehydrogenase: acadl.
Step 10: 2-trans-Dodecenoyl-CoA <=> (S)-3-Hydroxydodecanoyl-CoA. (S)-3-Hydroxydodecanoyl-CoA <=> 2-trans-Dodecenoyl-CoA + H2O (R04170, EC 4.2.1.17). Catalysed by enoyl-CoA hydratase: echs1; enoyl-CoA hydratase / 3-hydroxyacyl-CoA dehydrogenase / 3,2-trans-enoyl-CoA isomerase: ehhadh; enoyl-CoA hydratase / long-chain 3-hydroxyacyl-CoA dehydrogenase: hadhab, hadhaa.
Step 11: (S)-3-Hydroxydodecanoyl-CoA <=> 3-Oxododecanoyl-CoA. (S)-3-Hydroxydodecanoyl-CoA + NAD+ <=> 3-Oxododecanoyl-CoA + NADH + H+ (R04741, EC 1.1.1.211, 1.1.1.35). Catalysed by 3-hydroxyacyl-CoA dehydrogenase: hadh; enoyl-CoA hydratase / 3-hydroxyacyl-CoA dehydrogenase / 3,2-trans-enoyl-CoA isomerase: ehhadh; enoyl-CoA hydratase / long-chain 3-hydroxyacyl-CoA dehydrogenase: hadhab, hadhaa.
Step 12: 3-Oxododecanoyl-CoA <=> Decanoyl-CoA + Acetyl-CoA. Decanoyl-CoA + Acetyl-CoA <=> CoA + 3-Oxododecanoyl-CoA (R04742, EC 2.3.1.16). Catalysed by acetyl-CoA acyltransferase 2: acaa2; acetyl-CoA acyltransferase: hadhb; acetyl-CoA acyltransferase 1: acaa1.
Step 13: Decanoyl-CoA <=> trans-Dec-2-enoyl-CoA. Decanoyl-CoA + FAD <=> trans-Dec-2-enoyl-CoA + FADH2 (R04754, EC 1.3.3.6, 1.3.8.7, 1.3.8.8). Catalysed by acyl-CoA oxidase: 110156769, acox1, 110166186, acox3; acyl-CoA dehydrogenase: acadm; long-chain-acyl-CoA dehydrogenase: acadl.
Step 14: trans-Dec-2-enoyl-CoA <=> (S)-Hydroxydecanoyl-CoA. (S)-Hydroxydecanoyl-CoA <=> trans-Dec-2-enoyl-CoA + H2O (R04744, EC 4.2.1.17). Catalysed by enoyl-CoA hydratase: echs1; enoyl-CoA hydratase / 3-hydroxyacyl-CoA dehydrogenase / 3,2-trans-enoyl-CoA isomerase: ehhadh; enoyl-CoA hydratase / long-chain 3-hydroxyacyl-CoA dehydrogenase: hadhab, hadhaa.
Step 15: (S)-Hydroxydecanoyl-CoA <=> 3-Oxodecanoyl-CoA. (S)-Hydroxydecanoyl-CoA + NAD+ <=> 3-Oxodecanoyl-CoA + NADH + H+ (R04743, EC 1.1.1.211, 1.1.1.35). Catalysed by 3-hydroxyacyl-CoA dehydrogenase: hadh; enoyl-CoA hydratase / 3-hydroxyacyl-CoA dehydrogenase / 3,2-trans-enoyl-CoA isomerase: ehhadh; enoyl-CoA hydratase / long-chain 3-hydroxyacyl-CoA dehydrogenase: hadhab, hadhaa.
Step 16: 3-Oxodecanoyl-CoA <=> Octanoyl-CoA + Acetyl-CoA. Octanoyl-CoA + Acetyl-CoA <=> CoA + 3-Oxodecanoyl-CoA (R03778, EC 2.3.1.16). Catalysed by acetyl-CoA acyltransferase 2: acaa2; acetyl-CoA acyltransferase: hadhb; acetyl-CoA acyltransferase 1: acaa1.
Step 17: Octanoyl-CoA <=> trans-Oct-2-enoyl-CoA. Octanoyl-CoA + FAD <=> trans-Oct-2-enoyl-CoA + FADH2 (R03777, EC 1.3.3.6, 1.3.8.7, 1.3.8.8). Catalysed by acyl-CoA oxidase: 110156769, acox1, 110166186, acox3; acyl-CoA dehydrogenase: acadm; long-chain-acyl-CoA dehydrogenase: acadl.
Step 18: trans-Oct-2-enoyl-CoA <=> (S)-3-Hydroxyoctanoyl-CoA. (S)-3-Hydroxyoctanoyl-CoA <=> trans-Oct-2-enoyl-CoA + H2O (R04746, EC 4.2.1.17). Catalysed by enoyl-CoA hydratase: echs1; enoyl-CoA hydratase / 3-hydroxyacyl-CoA dehydrogenase / 3,2-trans-enoyl-CoA isomerase: ehhadh; enoyl-CoA hydratase / long-chain 3-hydroxyacyl-CoA dehydrogenase: hadhab, hadhaa.
Step 19: (S)-3-Hydroxyoctanoyl-CoA <=> 3-Oxooctanoyl-CoA. (S)-3-Hydroxyoctanoyl-CoA + NAD+ <=> 3-Oxooctanoyl-CoA + NADH + H+ (R04745, EC 1.1.1.211, 1.1.1.35). Catalysed by 3-hydroxyacyl-CoA dehydrogenase: hadh; enoyl-CoA hydratase / 3-hydroxyacyl-CoA dehydrogenase / 3,2-trans-enoyl-CoA isomerase: ehhadh; enoyl-CoA hydratase / long-chain 3-hydroxyacyl-CoA dehydrogenase: hadhab, hadhaa.
Step 20: 3-Oxooctanoyl-CoA <=> Hexanoyl-CoA + Acetyl-CoA. Hexanoyl-CoA + Acetyl-CoA <=> CoA + 3-Oxooctanoyl-CoA (R04747, EC 2.3.1.16). Catalysed by acetyl-CoA acyltransferase 2: acaa2; acetyl-CoA acyltransferase: hadhb; acetyl-CoA acyltransferase 1: acaa1.
Step 21: Hexanoyl-CoA <=> trans-Hex-2-enoyl-CoA. Hexanoyl-CoA + FAD <=> trans-Hex-2-enoyl-CoA + FADH2 (R04751, EC 1.3.3.6, 1.3.8.1, 1.3.8.5, 1.3.8.7, 1.3.8.8). Catalysed by acyl-CoA oxidase: 110156769, acox1, 110166186, acox3; butyryl-CoA dehydrogenase: acads (110166693); acyl-CoA dehydrogenase: acadm; long-chain-acyl-CoA dehydrogenase: acadl; short-chain 2-methylacyl-CoA dehydrogenase: acadsb (110165473).
Step 22: trans-Hex-2-enoyl-CoA <=> (S)-Hydroxyhexanoyl-CoA. (S)-Hydroxyhexanoyl-CoA <=> trans-Hex-2-enoyl-CoA + H2O (R04749, EC 4.2.1.17). Catalysed by enoyl-CoA hydratase: echs1; enoyl-CoA hydratase / 3-hydroxyacyl-CoA dehydrogenase / 3,2-trans-enoyl-CoA isomerase: ehhadh; enoyl-CoA hydratase / long-chain 3-hydroxyacyl-CoA dehydrogenase: hadhab, hadhaa.
Step 23: (S)-Hydroxyhexanoyl-CoA <=> 3-Oxohexanoyl-CoA. (S)-Hydroxyhexanoyl-CoA + NAD+ <=> 3-Oxohexanoyl-CoA + NADH + H+ (R04748, EC 1.1.1.211, 1.1.1.35). Catalysed by 3-hydroxyacyl-CoA dehydrogenase: hadh; enoyl-CoA hydratase / 3-hydroxyacyl-CoA dehydrogenase / 3,2-trans-enoyl-CoA isomerase: ehhadh; enoyl-CoA hydratase / long-chain 3-hydroxyacyl-CoA dehydrogenase: hadhab, hadhaa.
Step 24: 3-Oxohexanoyl-CoA <=> Butanoyl-CoA + Acetyl-CoA. Acetyl-CoA + Butanoyl-CoA <=> CoA + 3-Oxohexanoyl-CoA (R01177, EC 2.3.1.16, 2.3.1.9). Catalysed by acetyl-CoA C-acetyltransferase: acat2 (110162712), acat1 (110169015); acetyl-CoA acyltransferase 2: acaa2; acetyl-CoA acyltransferase: hadhb; acetyl-CoA acyltransferase 1: acaa1.
Step 25: Butanoyl-CoA <=> Crotonoyl-CoA. Butanoyl-CoA + FAD <=> FADH2 + Crotonoyl-CoA (R01175, EC 1.3.3.6, 1.3.8.1, 1.3.8.7). Catalysed by acyl-CoA oxidase: 110156769, acox1, 110166186, acox3; butyryl-CoA dehydrogenase: acads; acyl-CoA dehydrogenase: acadm; short-chain 2-methylacyl-CoA dehydrogenase: acadsb.
Step 26: Crotonoyl-CoA <=> (S)-3-Hydroxybutanoyl-CoA. (S)-3-Hydroxybutanoyl-CoA <=> Crotonoyl-CoA + H2O (R03026, EC 4.2.1.17). Catalysed by enoyl-CoA hydratase: echs1; enoyl-CoA hydratase / 3-hydroxyacyl-CoA dehydrogenase / 3,2-trans-enoyl-CoA isomerase: ehhadh; enoyl-CoA hydratase / long-chain 3-hydroxyacyl-CoA dehydrogenase: hadhab, hadhaa.
Step 27: (S)-3-Hydroxybutanoyl-CoA <=> Acetoacetyl-CoA. (S)-3-Hydroxybutanoyl-CoA + NAD+ <=> Acetoacetyl-CoA + NADH + H+ (R01975, EC 1.1.1.35). Catalysed by 3-hydroxyacyl-CoA dehydrogenase: hadh; enoyl-CoA hydratase / 3-hydroxyacyl-CoA dehydrogenase / 3,2-trans-enoyl-CoA isomerase: ehhadh.
Step 28: Acetoacetyl-CoA <=> Acetyl-CoA. 2 Acetyl-CoA <=> CoA + Acetoacetyl-CoA (R00238, EC 2.3.1.16, 2.3.1.9). Catalysed by acetyl-CoA C-acetyltransferase: acat2, acat1; acetyl-CoA acyltransferase 2: acaa2; acetyl-CoA acyltransferase: hadhb; acetyl-CoA acyltransferase 1: acaa1.

Reaction sequence 3
Step 1: Acyl-CoA + Acetyl-CoA => 3-Oxoacyl-CoA. Acyl-CoA + Acetyl-CoA <=> CoA + 3-Oxoacyl-CoA (R00391, EC 2.3.1.16). Catalysed by acetyl-CoA acyltransferase 2: acaa2; acetyl-CoA acyltransferase: hadhb.
Step 2: 3-Oxoacyl-CoA => (3S)-3-Hydroxyacyl-CoA. (3S)-3-Hydroxyacyl-CoA + NAD+ <=> 3-Oxoacyl-CoA + NADH + H+ (R01778, EC 1.1.1.211, 1.1.1.35). Catalysed by 3-hydroxyacyl-CoA dehydrogenase: hadh; enoyl-CoA hydratase / long-chain 3-hydroxyacyl-CoA dehydrogenase: hadhab, hadhaa.
Step 3: (3S)-3-Hydroxyacyl-CoA => trans-2,3-Dehydroacyl-CoA. (3S)-3-Hydroxyacyl-CoA <=> trans-2,3-Dehydroacyl-CoA + H2O (R02685, EC 4.2.1.17). Catalysed by enoyl-CoA hydratase: echs1; enoyl-CoA hydratase / long-chain 3-hydroxyacyl-CoA dehydrogenase: hadhab, hadhaa.
Step 4: trans-2,3-Dehydroacyl-CoA => Acyl-CoA. Acyl-CoA + NADP+ <=> trans-2,3-Dehydroacyl-CoA + NADPH + H+ (R07162, EC 1.3.1.38). Catalysed by mitochondrial enoyl-[acyl-carrier protein] reductase / trans-2-enoyl-CoA reductase: mecr.
Step 5: From the substrate of step 1: Butanoyl-CoA + Acetyl-CoA <=> 3-Oxohexanoyl-CoA. Reaction R01177 (acat2, acat1, acaa2, hadhb, acaa1), as in step 24 of reaction sequence 2.
Step 6: 3-Oxohexanoyl-CoA <=> (S)-Hydroxyhexanoyl-CoA. Reaction R04748 (hadh, ehhadh, hadhab, hadhaa), as in step 23 of reaction sequence 2.
Step 7: (S)-Hydroxyhexanoyl-CoA <=> trans-Hex-2-enoyl-CoA. Reaction R04749 (echs1, ehhadh, hadhab, hadhaa), as in step 22 of reaction sequence 2.
Step 8: trans-Hex-2-enoyl-CoA <=> Hexanoyl-CoA. trans-Hex-2-enoyl-CoA + NADPH + H+ <=> Hexanoyl-CoA + NADP+ (R06985, EC 1.3.1.38). Catalysed by mitochondrial enoyl-[acyl-carrier protein] reductase / trans-2-enoyl-CoA reductase: mecr.
Step 9: Hexanoyl-CoA + Acetyl-CoA <=> 3-Oxooctanoyl-CoA. Reaction R04747 (acaa2, hadhb, acaa1), as in step 20 of reaction sequence 2.
Step 10: 3-Oxooctanoyl-CoA <=> (S)-3-Hydroxyoctanoyl-CoA. Reaction R04745 (hadh, ehhadh, hadhab, hadhaa), as in step 19 of reaction sequence 2.
Step 11: (S)-3-Hydroxyoctanoyl-CoA <=> trans-Oct-2-enoyl-CoA. Reaction R04746 (echs1, ehhadh, hadhab, hadhaa), as in step 18 of reaction sequence 2.
Step 12: trans-Oct-2-enoyl-CoA <=> Octanoyl-CoA. Octanoyl-CoA + NADP+ <=> trans-Oct-2-enoyl-CoA + NADPH + H+ (R03776, EC 1.3.1.38). Catalysed by mitochondrial enoyl-[acyl-carrier protein] reductase / trans-2-enoyl-CoA reductase: mecr.
Step 13: Octanoyl-CoA + Acetyl-CoA <=> 3-Oxodecanoyl-CoA. Reaction R03778 (acaa2, hadhb, acaa1), as in step 16 of reaction sequence 2.
Step 14: 3-Oxodecanoyl-CoA <=> (S)-Hydroxydecanoyl-CoA. Reaction R04743 (hadh, ehhadh, hadhab, hadhaa), as in step 15 of reaction sequence 2.
Step 15: (S)-Hydroxydecanoyl-CoA <=> trans-Dec-2-enoyl-CoA. Reaction R04744 (echs1, ehhadh, hadhab, hadhaa), as in step 14 of reaction sequence 2.
Step 16: trans-Dec-2-enoyl-CoA <=> Decanoyl-CoA. Decanoyl-CoA + NADP+ <=> trans-Dec-2-enoyl-CoA + NADPH + H+ (R04753, EC 1.3.1.38). Catalysed by mitochondrial enoyl-[acyl-carrier protein] reductase / trans-2-enoyl-CoA reductase: mecr.
Step 17: Decanoyl-CoA + Acetyl-CoA <=> 3-Oxododecanoyl-CoA. Reaction R04742 (acaa2, hadhb, acaa1), as in step 12 of reaction sequence 2.
Step 18: 3-Oxododecanoyl-CoA <=> (S)-3-Hydroxydodecanoyl-CoA. Reaction R04741 (hadh, ehhadh, hadhab, hadhaa), as in step 11 of reaction sequence 2.
Step 19: (S)-3-Hydroxydodecanoyl-CoA <=> 2-trans-Dodecenoyl-CoA. Reaction R04170 (echs1, ehhadh, hadhab, hadhaa), as in step 10 of reaction sequence 2.
Step 20: 2-trans-Dodecenoyl-CoA <=> Lauroyl-CoA. Lauroyl-CoA + NADP+ <=> 2-trans-Dodecenoyl-CoA + NADPH + H+ (R03856, EC 1.3.1.38). Catalysed by mitochondrial enoyl-[acyl-carrier protein] reductase / trans-2-enoyl-CoA reductase: mecr.
Step 21: Lauroyl-CoA + Acetyl-CoA <=> 3-Oxotetradecanoyl-CoA. Reaction R03858 (acaa2, hadhb, acaa1), as in step 8 of reaction sequence 2.
Step 22: 3-Oxotetradecanoyl-CoA <=> (S)-3-Hydroxytetradecanoyl-CoA. Reaction R04739 (hadh, ehhadh, hadhab, hadhaa), as in step 7 of reaction sequence 2.
Step 23: (S)-3-Hydroxytetradecanoyl-CoA <=> trans-Tetradec-2-enoyl-CoA. Reaction R04740 (echs1, ehhadh, hadhab, hadhaa), as in step 6 of reaction sequence 2.
Step 24: trans-Tetradec-2-enoyl-CoA <=> Tetradecanoyl-CoA. Tetradecanoyl-CoA + NADP+ <=> trans-Tetradec-2-enoyl-CoA + NADPH + H+ (R03989, EC 1.3.1.38). Catalysed by mitochondrial enoyl-[acyl-carrier protein] reductase / trans-2-enoyl-CoA reductase: mecr.
Step 25: Tetradecanoyl-CoA + Acetyl-CoA <=> 3-Oxopalmitoyl-CoA. Reaction R03991 (acaa2, hadhb, acaa1), as in step 4 of reaction sequence 2.
Step 26: 3-Oxopalmitoyl-CoA <=> (S)-3-Hydroxyhexadecanoyl-CoA. Reaction R04737 (hadh, ehhadh, hadhab, hadhaa), as in step 3 of reaction sequence 2.
Step 27: (S)-3-Hydroxyhexadecanoyl-CoA <=> trans-Hexadec-2-enoyl-CoA. Reaction R04738 (echs1, ehhadh, hadhab, hadhaa), as in step 2 of reaction sequence 2.
Step 28: trans-Hexadec-2-enoyl-CoA <=> Palmitoyl-CoA. Palmitoyl-CoA + NADP+ <=> trans-Hexadec-2-enoyl-CoA + NADPH + H+ (R01278, EC 1.3.1.38). Catalysed by mitochondrial enoyl-[acyl-carrier protein] reductase / trans-2-enoyl-CoA reductase: mecr.

Reaction sequence 4
Step 1: trans,trans-Farnesyl diphosphate <=> Presqualene diphosphate. 2 trans,trans-Farnesyl diphosphate <=> Diphosphate + Presqualene diphosphate (R00702, EC 2.5.1.21). Catalysed by farnesyl-diphosphate farnesyltransferase: 110171978.
Step 2: Presqualene diphosphate <=> Squalene. Presqualene diphosphate + NADPH + H+ <=> Diphosphate + Squalene + NADP+ (R02872, EC 2.5.1.21). Catalysed by farnesyl-diphosphate farnesyltransferase: 110171978.
Step 3: Squalene <=> (S)-2,3-Epoxysqualene. Squalene + Oxygen + [Reduced NADPH---hemoprotein reductase] <=> (S)-2,3-Epoxysqualene + [Oxidized NADPH---hemoprotein reductase] + H2O (R02874, EC 1.14.14.17). Catalysed by squalene monooxygenase: sqlea (110171635).
Step 4: (S)-2,3-Epoxysqualene <=> Lanosterol (R03199, EC 5.4.99.7). Catalysed by lanosterol synthase: lss (110167885).
Step 5: Lanosterol <=> 4,4-Dimethyl-5alpha-cholesta-8,14,24-trien-3beta-ol. Lanosterol + 3 [Reduced NADPH---hemoprotein reductase] + 3 Oxygen <=> 4,4-Dimethyl-5alpha-cholesta-8,14,24-trien-3beta-ol + Formate + 3 [Oxidized NADPH---hemoprotein reductase] + 4 H2O (R05640, EC 1.14.14.154). Catalysed by sterol 14alpha-demethylase: cyp51a1 (110161131).
Step 6: 4,4-Dimethyl-5alpha-cholesta-8,14,24-trien-3beta-ol <=> 14-Demethyllanosterol. 14-Demethyllanosterol + NADP+ <=> 4,4-Dimethyl-5alpha-cholesta-8,14,24-trien-3beta-ol + NADPH + H+ (R05639, EC 1.3.1.70). Catalysed by Delta14-sterol reductase: tm7sf2 (110165111); Delta14-sterol reductase (lamin-B receptor): lbr (110175403).
Step 7: 14-Demethyllanosterol <=> 4alpha-Methylzymosterol-4-carboxylate. 14-Demethyllanosterol + 6 Ferrocytochrome b5 + 3 Oxygen + 6 H+ <=> 4alpha-Methylzymosterol-4-carboxylate + 6 Ferricytochrome b5 + 4 H2O (R07509, EC 1.14.18.9). Catalysed by methylsterol monooxygenase: msmo1 (110167589).
Step 8: 4alpha-Methylzymosterol-4-carboxylate <=> 3-Keto-4-methylzymosterol. 4alpha-Methylzymosterol-4-carboxylate + NADP+ <=> 3-Keto-4-methylzymosterol + NADPH + H+ + CO2 (R07494, EC 1.1.1.170). Catalysed by sterol-4alpha-carboxylate 3-dehydrogenase (decarboxylating): nsdhl (110163595).
Step 9: 3-Keto-4-methylzymosterol <=> 4alpha-Methylzymosterol. 3-Keto-4-methylzymosterol + NADPH + H+ <=> 4alpha-Methylzymosterol + NADP+ (R07495, EC 1.1.1.270). Catalysed by 17beta-estradiol 17-dehydrogenase / 3beta-hydroxysteroid 3-dehydrogenase: hsd17b7 (110173518), hsd17b7 (110174039).
Step 10: 4alpha-Methylzymosterol <=> 4alpha-Carboxy-5alpha-cholesta-8,24-dien-3beta-ol. 4alpha-Methylzymosterol + 6 Ferrocytochrome b5 + 3 Oxygen + 6 H+ <=> 4alpha-Carboxy-5alpha-cholesta-8,24-dien-3beta-ol + 6 Ferricytochrome b5 + 4 H2O (R12403, EC 1.14.18.9). Catalysed by methylsterol monooxygenase: msmo1.
Step 11: 4alpha-Carboxy-5alpha-cholesta-8,24-dien-3beta-ol <=> Zymosterone. 4alpha-Carboxy-5alpha-cholesta-8,24-dien-3beta-ol + NADP+ <=> Zymosterone + NADPH + H+ + CO2 (R12404, EC 1.1.1.170). Catalysed by sterol-4alpha-carboxylate 3-dehydrogenase (decarboxylating): nsdhl.
Step 12: Zymosterone <=> Zymosterol. Zymosterone + NADPH + H+ <=> Zymosterol + NADP+ (R12405, EC 1.1.1.270). Catalysed by 17beta-estradiol 17-dehydrogenase / 3beta-hydroxysteroid 3-dehydrogenase: hsd17b7.
Step 13: Zymosterol <=> 5alpha-Cholest-8-en-3beta-ol. Zymosterol + NADPH + H+ <=> 5alpha-Cholest-8-en-3beta-ol + NADP+ (R07498, EC 1.3.1.72). Catalysed by Delta24-sterol reductase: dhcr24 (110154784).
Step 14: 5alpha-Cholest-8-en-3beta-ol <=> Lathosterol. Lathosterol <=> 5alpha-Cholest-8-en-3beta-ol (R03353, EC 5.3.3.5). Catalysed by cholestenol Delta-isomerase: ebp (110164888).
Step 15: Lathosterol <=> 7-Dehydrocholesterol. Lathosterol + 2 Ferrocytochrome b5 + Oxygen + 2 H+ <=> 7-Dehydrocholesterol + 2 Ferricytochrome b5 + 2 H2O (R07215, EC 1.14.19.20). Catalysed by Delta7-sterol 5-desaturase: 110168196, 110169547.
Step 16: 7-Dehydrocholesterol <=> Cholesterol. Cholesterol + NAD+ <=> 7-Dehydrocholesterol + NADH + H+ (R01451, EC 1.3.1.21). Catalysed by 7-dehydrocholesterol reductase: dhcr7 (110162584). Alternatively: Cholesterol + NADP+ <=> 7-Dehydrocholesterol + NADPH + H+ (R01456, EC 1.3.1.21). Catalysed by 7-dehydrocholesterol reductase: dhcr7.

Reaction sequence 5
Step 1: Dolichyl phosphate <=> N-Acetyl-D-glucosaminyldiphosphodolichol. UDP-N-acetyl-alpha-D-glucosamine + Dolichyl phosphate <=> UMP + N-Acetyl-D-glucosaminyldiphosphodolichol (R05969, EC 2.7.8.15). Catalysed by UDP-N-acetylglucosamine--dolichyl-phosphate N-acetylglucosaminephosphotransferase: dpagt1 (110158502).
Step 2: N-Acetyl-D-glucosaminyldiphosphodolichol <=> N,N'-Chitobiosyldiphosphodolichol. UDP-N-acetyl-D-glucosamine + N-Acetyl-D-glucosaminyldiphosphodolichol <=> UDP + N,N'-Chitobiosyldiphosphodolichol (R05970, EC 2.4.1.141). Catalysed by beta-1,4-N-acetylglucosaminyltransferase: zgc:92907 (110158990), alg13 (110166019); beta-1,4-N-acetylglucosaminyltransferase: alg14 (110174656).
Step 3: N,N'-Chitobiosyldiphosphodolichol <=> (GlcNAc)2 (Man)1 (PP-Dol)1. GDP-D-mannose + N,N'-Chitobiosyldiphosphodolichol <=> GDP + G00003 (R05972, EC 2.4.1.142). Catalysed by beta-1,4-mannosyltransferase: alg1 (110154480).
Step 4: (GlcNAc)2 (Man)1 (PP-Dol)1 <=> (GlcNAc)2 (Man)2 (PP-Dol)1. GDP-D-mannose + G00003 <=> GDP + G00004 (R05973, EC 2.4.1.132). Catalysed by alpha-1,3/alpha-1,6-mannosyltransferase: alg2 (110171549).
Step 5: (GlcNAc)2 (Man)2 (PP-Dol)1 <=> (GlcNAc)2 (Man)3 (PP-Dol)1. GDP-D-mannose + G00004 <=> GDP + G00005 (R06238, EC 2.4.1.257). Catalysed by alpha-1,3/alpha-1,6-mannosyltransferase: alg2.
Step 6: (GlcNAc)2 (Man)3 (PP-Dol)1 <=> (GlcNAc)2 (Man)4 (PP-Dol)1. G00005 + GDP-D-mannose <=> G10526 + GDP (R06127, EC 2.4.1.131). Catalysed by alpha-1,2-mannosyltransferase: alg11 (110162928).
Step 7: (GlcNAc)2 (Man)4 (PP-Dol)1 <=> (GlcNAc)2 (Man)5 (PP-Dol)1. G10526 + GDP-D-mannose <=> G00006 + GDP (R06128, EC 2.4.1.131). Catalysed by alpha-1,2-mannosyltransferase: alg11.
Step 8: (GlcNAc)2 (Man)5 (PP-Dol)1 <=> (GlcNAc)2 (Man)6 (PP-Dol)1. Dolichyl phosphate D-mannose + G00006 <=> Dolichyl phosphate + G10595 (R06258, EC 2.4.1.258). Catalysed by alpha-1,3-mannosyltransferase: alg3 (110158566).
Step 9: (GlcNAc)2 (Man)6 (PP-Dol)1 <=> (GlcNAc)2 (Man)7 (PP-Dol)1. Dolichyl phosphate D-mannose + G10595 <=> Dolichyl phosphate + G10596 (R06259, EC 2.4.1.259). Catalysed by alpha-1,2-mannosyltransferase: alg9 (110158466).
Step 10: (GlcNAc)2 (Man)7 (PP-Dol)1 <=> (GlcNAc)2 (Man)8 (PP-Dol)1. Dolichyl phosphate D-mannose + G10596 <=> Dolichyl phosphate + G10597 (R06260, EC 2.4.1.260). Catalysed by alpha-1,6-mannosyltransferase: alg12 (110161826).
Step 11: (GlcNAc)2 (Man)8 (PP-Dol)1 <=> (GlcNAc)2 (Man)9 (PP-Dol)1. Dolichyl phosphate D-mannose + G10597 <=> Dolichyl phosphate + G00007 (R06261, EC 2.4.1.261). Catalysed by alpha-1,2-mannosyltransferase: alg9.

Name of this pathway: Metabolic pathways - Boleophthalmus pectinirostris (great blue-spotted mudskipper)
KEGG pathway bpec01100
Class: Pathway map
